# Fatty acid metabolism - Thermococcus barophilus
KEGG pathway tba01212
Organism: Thermococcus barophilus (Prokaryotes > Archaea > Methanobacteriota > Thermococcus)
Genes are placed on KEGG's reference pathway by orthology. The organism may not use every step.
Only part of this genome's gene assignments is listed here.
Class: Pathway map

## Reactions
  Acetoacetyl-[acp] => (3R)-3-Hydroxybutanoyl-[acyl-carrier protein]. (3R)-3-Hydroxybutanoyl-[acyl-carrier protein] + NADP+ <=> Acetoacetyl-[acp] + NADPH + H+ (R04533, EC 1.1.1.100). Catalysed by 3-oxoacyl-[acyl-carrier protein] reductase: TERMP_00827.
  3-Oxohexanoyl-[acp] => (3R)-3-Hydroxyhexanoyl-[acyl-carrier protein]. (3R)-3-Hydroxyhexanoyl-[acyl-carrier protein] + NADP+ <=> 3-Oxohexanoyl-[acp] + NADPH + H+ (R04953, EC 1.1.1.100). Catalysed by 3-oxoacyl-[acyl-carrier protein] reductase: TERMP_00827.
  3-Oxooctanoyl-[acp] => (3R)-3-Hydroxyoctanoyl-[acyl-carrier protein]. (3R)-3-Hydroxyoctanoyl-[acyl-carrier protein] + NADP+ <=> 3-Oxooctanoyl-[acp] + NADPH + H+ (R04536, EC 1.1.1.100). Catalysed by 3-oxoacyl-[acyl-carrier protein] reductase: TERMP_00827.
  3-Oxodecanoyl-[acp] => (3R)-3-Hydroxydecanoyl-[acyl-carrier protein]. (3R)-3-Hydroxydecanoyl-[acyl-carrier protein] + NADP+ <=> 3-Oxodecanoyl-[acp] + NADPH (R04534, EC 1.1.1.100). Catalysed by 3-oxoacyl-[acyl-carrier protein] reductase: TERMP_00827.
  3-Oxododecanoyl-[acp] => (3R)-3-Hydroxydodecanoyl-[acyl-carrier protein]. (3R)-3-Hydroxydodecanoyl-[acyl-carrier protein] + NADP+ <=> 3-Oxododecanoyl-[acp] + NADPH + H+ (R04964, EC 1.1.1.100). Catalysed by 3-oxoacyl-[acyl-carrier protein] reductase: TERMP_00827.
  3-Oxotetradecanoyl-[acp] => (3R)-3-Hydroxytetradecanoyl-[acyl-carrier protein]. (3R)-3-Hydroxytetradecanoyl-[acyl-carrier protein] + NADP+ <=> 3-Oxotetradecanoyl-[acp] + NADPH + H+ (R04566, EC 1.1.1.100). Catalysed by 3-oxoacyl-[acyl-carrier protein] reductase: TERMP_00827.
  3-Oxohexadecanoyl-[acp] => (3R)-3-Hydroxypalmitoyl-[acyl-carrier protein]. (3R)-3-Hydroxypalmitoyl-[acyl-carrier protein] + NADP+ <=> 3-Oxohexadecanoyl-[acp] + NADPH + H+ (R04543, EC 1.1.1.100). Catalysed by 3-oxoacyl-[acyl-carrier protein] reductase: TERMP_00827.
  3-Oxohexanoyl-CoA <=> Butanoyl-CoA + Acetyl-CoA. Acetyl-CoA + Butanoyl-CoA <=> CoA + 3-Oxohexanoyl-CoA (R01177, EC 2.3.1.9). Catalysed by acetyl-CoA C-acetyltransferase: TERMP_01307.
  Acetoacetyl-CoA <=> Acetyl-CoA. 2 Acetyl-CoA <=> CoA + Acetoacetyl-CoA (R00238, EC 2.3.1.9). Catalysed by acetyl-CoA C-acetyltransferase: TERMP_01307.
  3-Oxostearoyl-[acp] => (3R)-3-Hydroxyoctadecanoyl-[acyl-carrier protein]. 3-Oxostearoyl-[acp] + NADPH + H+ <=> (3R)-3-Hydroxyoctadecanoyl-[acyl-carrier protein] + NADP+ (R07763, EC 1.1.1.100). Catalysed by 3-oxoacyl-[acyl-carrier protein] reductase: TERMP_00827.
